Path2Models BMID000000142007: D-Alanine metabolism
Organism: Propionibacterium acnes TypeIA2 P.acn31
2 reactions and 8 genes.
The model assigns no subsystems; reactions are grouped by the KEGG pathway of their KEGG reaction, so a group may be only a fragment of its pathway. Arrows are two-way because the pipeline did not curate directions.

1. D-alanine:D-alanine ligase (ADP-forming), EC 6.3.2.4
   H(+) + D-alanyl-D-alanine + ADP + phosphate <-> 2 D-alanine zwitterion + ATP  (intracellular)
   Genes: TIA2EST36_06765 or TIA2EST36_11435 or MetaCyc_GJUU_1348_MONOMER or MetaCyc_GJUU_2284_MONOMER

2. alanine racemase, EC 5.1.1.1
   D-alanine zwitterion <-> L-alanine zwitterion  (intracellular)
   Genes: TIA2EST36_11180 or MetaCyc_GJUU_2230_MONOMER or MetaCyc_GJUU_2233_MONOMER or MetaCyc_GJUU_2292_MONOMER